One subsystem of Path2Models BMID000000140324, a genome-scale metabolic model of Thermoproteus uzoniensis (strain 768-20): 1 reaction and 2 genes.
The model assigns no subsystems; reactions are grouped by the KEGG pathway of their KEGG reaction, so a group may be only a fragment of its pathway. Arrows are two-way because the pipeline did not curate directions.

reaction | equation | compartment | EC | gene rule | PMID
sedoheptulose-7-phosphate:D-glyceraldehyde-3-phosphate glycolaldehydetransferase | sedoheptulose 7-phosphate(2-) + 1-deoxy-1-imino-D-erythrose 4-phosphate <=> 3-amino-3-deoxy-D-fructose 6-phosphate + D-ribose 5-phosphate | intracellular | 2.2.1.-, 2.2.1.1 | TUZN_RS08475 or TUZN_RS08480 | -

Subsystem: Biosynthesis of ansamycins